Brevundimonas-naejangsanensis (paromita98/RECONSTRUCTION-OF-GENOME-SCALE-METABOLIC-MODEL): PWY-8440
Organism: Brevundimonas naejangsanensis
12 reactions and 1 gene.

1. Adenosine:phosphate alpha-D-ribosyltransferase (rxn01138_c0), EC 2.4.2.1
   Phosphate + Adenosine <-> Adenine + Ribose 1-phosphate  (cytosol)
   KEGG R01561; MetaNetX MNXR103343

2. Deoxyadenosine:orthophosphate ribosyltransferase (rxn01859_c0), EC 2.4.2.1
   Phosphate + Deoxyadenosine <-> Adenine + deoxyribose-1-phosphate  (cytosol)
   KEGG R02557; MetaNetX MNXR103344

3. Deoxyguanosine:orthophosphate ribosyltransferase (rxn01446_c0), EC 2.4.2.1
   Phosphate + Deoxyguanosine <-> Guanine + deoxyribose-1-phosphate  (cytosol)
   KEGG R01969; MetaNetX MNXR103346

4. guanosine:phosphate alpha-D-ribosyltransferase (rxn01548_c0), EC 2.4.2.1
   Phosphate + Guanosine <-> Ribose 1-phosphate + Guanine  (cytosol)
   KEGG R02147; MetaNetX MNXR103345

5. inosine:phosphate alpha-D-ribosyltransferase (rxn01358_c0), EC 2.4.2.1
   Phosphate + Inosine <-> Ribose 1-phosphate + HYXN  (cytosol)
   KEGG R01863; MetaNetX MNXR103347

6. Deoxyinosine:orthophosphate ribosyltransferase (rxn01985_c0), EC 2.4.2.1
   Phosphate + Deoxyinosine <-> HYXN + deoxyribose-1-phosphate  (cytosol)
   KEGG R02748; MetaNetX MNXR103348

7. deoxyuridine:orthophosphate 2-deoxy-D-ribosyltransferase (rxn01799_c0), EC 2.4.2.1
   Phosphate + Deoxyuridine <-> Uracil + deoxyribose-1-phosphate  (cytosol)
   KEGG R02484; MetaNetX MNXR97818

8. purine-nucleoside:phosphate ribosyltransferase (rxn01684_c0), EC 2.4.2.1
   Phosphate + Nebularine <-> Ribose 1-phosphate + Purine  (cytosol)
   KEGG R08368; MetaNetX MNXR103350

9. L-Fuculose-1-phosphate lactaldehyde-lyase (rxn01620_c0), EC 4.1.2.17
   L-Fuculose1-phosphate <-> Glycerone-phosphate + L-Lactaldehyde  (cytosol)
   Genes: NZ_CP032707_1_2178258_2179001
   KEGG R02262; MetaNetX MNXR99470

10. N-Ribosylnicotinamide:orthophosphate ribosyltransferase (rxn01646_c0), EC 2.4.2.1
   Phosphate + N-Ribosylnicotinamide -> H+ + Nicotinamide + Ribose 1-phosphate  (cytosol)
   KEGG R02294; MetaNetX MNXR103048

11. Nicotinate D-ribonucleoside:orthophosphate ribosyltransferase (rxn01647_c0), EC 2.4.2.1
   Phosphate + Nicotinate D-ribonucleoside -> H+ + Ribose 1-phosphate + Niacin  (cytosol)
   KEGG R02295; MetaNetX MNXR102011

12. Xanthosine:orthophosphate ribosyltransferase (rxn01649_c0), EC 2.4.2.1
   Phosphate + Xanthosine -> Ribose 1-phosphate + XAN  (cytosol)
   KEGG R02297; MetaNetX MNXR103349